Selenocompound metabolism in Gardnerella vaginalis JCP7672
Subsystem of 1261060.4 (emmamglass/Gardnerella_Pangenome), a genome-scale metabolic model of Gardnerella vaginalis JCP7672. It holds 6 reactions and 14 genes.
The model file names no subsystems; reactions are grouped by the subsystem or pathway that their identifiers have in BiGG, VMH, KEGG or MetaCyc, so a group may be only a fragment of its pathway.
The model names genes by KEGG entries, such as daa:AKL17_2636. These are probably homologs, not this organism's own genes.

reaction | equation | compartment | EC | gene rule | PMID
rxn16206_c: 5-methyltetrahydropteroyltri-L-glutamate:L-selenohomocysteine Se-methyltransferase | 5-Methyltetrahydropteroyltri-L-glutamate + Selenohomocysteine <-> Tetrahydropteroyltri-L-glutamate + Selenomethionine | cytosol | 2.1.1.13, 2.1.1.14 | daa:AKL17_2636 or gvh:HMPREF9231_0819 | -
rxn06781_c: Selenomethionine:tRNAMet ligase (AMP-forming) | ATP + 2 H+ + Selenomethionine + tRNA(Met) <-> Selenomethionyl-tRNA(Met) + PPi + AMP | cytosol | 6.1.1.10 | gvg:HMPREF0421_20283 | -
rxn34306_c: CHLREDRAFT_179884 aminotransferase-like protein [SP:A8JGE3_CHLRE] | AH2 + Selenocysteine <-> A + L-Alanine + Selenide | cytosol | 4.4.1.16 | gvg:HMPREF0421_20528 or cuj:CUL131002_1183c or rvi:RVIR1_05940 | -
rxn32752_c: Hydrogen selenide:NADP+ oxidoreductase | Selenite + 3 NADPH + 4 H+ <-> 3 H2O + 3 NADP + Selenide | cytosol | 1.8.1.-, 1.8.1.9 | tvo:TVG1183005 or tsm:ASU32_13775 or gvg:HMPREF0421_20118 or cmr:Cycma_1744 | -
rxn23129_c: ATP:selenate adenylyltransferase | Selenate + ATP <-> PPi + Adenylylselenate | cytosol | 2.7.7.4 | azt:TSH58p_03810 or rpe:RPE_1761 or gak:X907_0578 or abq:ABAZ39_06030 | -
rxn16213_c: methaneselenol:NADP+ oxidoreductase | Methylselenic acid + 2 NADPH + 3 H+ <-> Methaneselenol + 2 H2O + 2 NADP | cytosol | 1.8.1.9 | tvo:TVG1183005 or tsm:ASU32_13775 or gvg:HMPREF0421_20118 or cmr:Cycma_1744 | -

Genes: daa:AKL17_2636, gvh:HMPREF9231_0819, gvg:HMPREF0421_20528, cuj:CUL131002_1183c, rvi:RVIR1_05940, azt:TSH58p_03810, rpe:RPE_1761, gak:X907_0578, abq:ABAZ39_06030, gvg:HMPREF0421_20283, tvo:TVG1183005, tsm:ASU32_13775, gvg:HMPREF0421_20118, cmr:Cycma_1744